One subsystem of 523796.83 (emmamglass/PATHGENN), a genome-scale metabolic model of Staphylococcus aureus subsp. aureus ST398: 13 reactions and 20 genes.
The model file names no subsystems; reactions are grouped by the subsystem or pathway that their identifiers have in BiGG, VMH, KEGG or MetaCyc, so a group may be only a fragment of its pathway.
Gene identifiers with a prefix, such as saub:C248_0117, appear to be sequence matches in KEGG and can belong to other species.

1. 4-epimerase, EC 5.1.3.2
   UDP-glucose <=> UDP-galactose  (cytosol)
   Genes: saub:C248_0117 or puv:PUV_23990 or baco:OXB_0094 or sud:ST398NM01_0176 or dtm:BJL86_2650

2. Protein-N(pai)-phosphohistidine:sugar N(pai)-phosphotransferase, EC 2.7.1.69
   beta-Lactose + Protein N-pros-phosphohistidine <=> Lactose-6-phosphate + Protein histidine  (cytosol)
   Genes: sav:SAV2190 or scv:A4G25_04595 or sud:ST398NM01_2251

3. Lactose 6-phosphate 6-phosphogalactohydrolase, EC 3.2.1.85
   H2O + Lactose-6-phosphate <=> beta-D-Glucose + 6-Phospho-D-galactose  (cytosol)
   Genes: sau:SA1991

4. D-Galactose 6-phosphate ketol-isomerase, EC 5.3.1.26
   6-Phospho-D-galactose <=> D-Tagatose 6-phosphate  (cytosol)
   Genes: sau:SA1997 or sam:MW2120

5. ATP:D-tagatose-6-phosphate 1-phosphotransferase, EC 2.7.1.11, 2.7.1.144, 2.7.1.56
   D-Tagatose 6-phosphate + ATP <=> D-Tagatose 1,6-biphosphate + ADP + H+  (cytosol)
   Genes: sud:ST398NM01_2253 or sah:SaurJH1_1789

6. D-Tagatose 1,6-Bisphosphate D-Glyceraldehyde-3-Phosphate-Lyase (Glycerone-Phosphate-Forming), EC 4.1.2.40
   D-Tagatose 1,6-biphosphate <=> Glycerone-phosphate + Glyceraldehyde3-phosphate  (cytosol)
   Genes: sar:SAR2283

7. CTP:D-Tagatose 6-phosphate 1-phosphotransferase, EC 2.7.1.11
   CTP + D-Tagatose 6-phosphate <=> H+ + CDP + D-Tagatose 1,6-biphosphate  (cytosol)
   Genes: sah:SaurJH1_1789

8. ITP:D-Tagatose 6-phosphate 1-phosphotransferase, EC 2.7.1.11
   ITP + D-Tagatose 6-phosphate <=> H+ + IDP + D-Tagatose 1,6-biphosphate  (cytosol)
   Genes: sah:SaurJH1_1789

9. UTP:D-Tagatose 6-phosphate 1-phosphotransferase, EC 2.7.1.11
   UTP + D-Tagatose 6-phosphate <=> UDP + H+ + D-Tagatose 1,6-biphosphate  (cytosol)
   Genes: sah:SaurJH1_1789

10. Protein-N(pai)-phosphohistidine:sugar N(pai)-phosphotransferase, EC 2.7.1.69
   Dulcose + Protein N-pros-phosphohistidine <=> Galactitol 1-phosphate + Protein histidine  (cytosol)
   Genes: sar:SAR0242 or sud:ST398NM01_0257 or sau:SA0237

11. Stachyose Fructohydrolase, EC 3.2.1.26
   Stachyose + H2O <=> Manninotriose + D-Fructose  (cytosol)
   Genes: sud:ST398NM01_2078

12. Sucrose Alpha-Glucohydrolase, EC 3.2.1.10, 3.2.1.20, 3.2.1.26
   H2O + Sucrose <=> D-Fructose + ALPHA-D-GLUCOSE  (cytosol)
   Genes: sud:ST398NM01_2078 or sud:ST398NM01_1573 or dco:SAMEA4475696_1400

13. Raffinose Fructohydrolase, EC 3.2.1.26
   Melitose + H2O <=> Melibiose + D-Fructose  (cytosol)
   Genes: sud:ST398NM01_2078

Genes: saub:C248_0117, puv:PUV_23990, baco:OXB_0094, sud:ST398NM01_0176, dtm:BJL86_2650, sav:SAV2190, scv:A4G25_04595, sud:ST398NM01_2251, sar:SAR0242, sud:ST398NM01_0257, sau:SA0237, sud:ST398NM01_2253, sah:SaurJH1_1789, sau:SA1997, sam:MW2120, sud:ST398NM01_2078, sud:ST398NM01_1573, dco:SAMEA4475696_1400, sau:SA1991, sar:SAR2283

Subsystem: Galactose metabolism